LF_bin_16_pep (JianfengLiu1/Biohydrogen_GEMs_iMeta): Metabolite Repair
Organism: an organism or community that the file does not name
6 reactions and 1 gene.
The model file names no subsystems; reactions are grouped by the subsystem or pathway that their identifiers have in BiGG, VMH, KEGG or MetaCyc, so a group may be only a fragment of its pathway.

- H2O + NADH => (R)-NADHX in the cytosol. NADH hydratase, spontaneous (no gene).
- Adenosine 5'-(3-{5-[(2S)-5-carbamoyl-2-hydroxy-3,4-dihydropyridin-1-yl]-5-deoxy-?-D-ribofuranosyl} dihydrogen diphosphate) <=> (R)-NADHX in the cytosol. NADHX epimerase, encoded by LF_bin_16_GM000526.
- ADP + Adenosine 5'-(3-{5-[(2S)-5-carbamoyl-2-hydroxy-3,4-dihydropyridin-1-yl]-5-deoxy-?-D-ribofuranosyl} dihydrogen diphosphate) => AMP + H+ + NADH + Phosphate in the cytosol. NADHX dehydratase, encoded by LF_bin_16_GM000526.
- H2O + NADPH => (R)-NADPHX in the cytosol. NADPH hydratase, spontaneous (no gene).
- (R)-NADPHX <=> (S)-NADPHX in the cytosol. NADPHX epimerase, encoded by LF_bin_16_GM000526.
- ADP + (S)-NADPHX => AMP + H+ + NADPH + Phosphate in the cytosol. NADPHX dehydratase, encoded by LF_bin_16_GM000526.